Pantothenate and CoA biosynthesis in an organism or community that the file does not name
Subsystem of GFM_MEintmetabat6647_SEED_model (celawson87/reverseEcology), a genome-scale metabolic model of an organism or community that the file does not name. It holds 11 reactions and 9 genes.
The model file names no subsystems; reactions are grouped by the subsystem or pathway that their identifiers have in BiGG, VMH, KEGG or MetaCyc, so a group may be only a fragment of its pathway.

- ATP + PAN <-> 4-phosphopantothenate + ADP in the cytosol_0. ATP:pantothenate 4'-phosphotransferase (EC 2.7.1.33), encoded by kb|g.236123.CDS.898.
- L-Cysteine + 4-phosphopantothenate + CTP -> PPi + (R)-4'-Phosphopantothenoyl-L-cysteine + CMP in the cytosol_0. phosphopantothenate-cysteine ligase (EC 6.3.2.5), encoded by kb|g.236123.CDS.318.
- H+ + (R)-4'-Phosphopantothenoyl-L-cysteine -> CO2 + Phosphopantetheine in the cytosol_0. N-[(R)-4'-Phosphopantothenoyl]-L-cysteine carboxy-lyase (EC 4.1.1.36), encoded by kb|g.236123.CDS.318 and kb|g.236123.CDS.318.
- ATP + Phosphopantetheine <-> Dephospho-CoA + PPi in the cytosol_0. ATP:pantetheine-4'-phosphate adenylyltransferase (EC 2.7.7.3), encoded by kb|g.236123.CDS.668.
- Dephospho-CoA + ATP -> CoA + ADP in the cytosol_0. ATP:dephospho-CoA 3'-phosphotransferase (EC 2.7.1.24), encoded by kb|g.236123.CDS.592.
- ATP + L-Cysteine + 4-phosphopantothenate -> AMP + PPi + (R)-4'-Phosphopantothenoyl-L-cysteine in the cytosol_0. (R)-4'-Phosphopantothenate:L-cysteine ligase (EC 6.3.2.5), encoded by kb|g.236123.CDS.318.
- apo-ACP + CoA <-> ACP + Adenosine 3-5-bisphosphate in the cytosol_0. CoA:apo-[acyl-carrier-protein] pantetheinephosphotransferase (EC 2.7.8.7), encoded by kb|g.236123.CDS.573 or kb|g.236123.CDS.783.
- H+ + ALCTT + NADPH <-> NADP + 2,3-Dihydroxy-isovalerate in the cytosol_0. 2,3-Dihydroxy-3-methylbutanoate:NADP+ oxidoreductase (isomerizing) (EC 1.1.1.86), encoded by kb|g.236123.CDS.750.
- 2,3-Dihydroxy-isovalerate -> 3-Methyl-2-oxobutanoate + H2O in the cytosol_0. 2,3-Dihydroxy-3-methylbutanoate hydro-lyase (EC 4.2.1.9), encoded by kb|g.236123.CDS.755.
- 3-Methyl-2-oxobutanoate + H2O + 5-10-Methylenetetrahydrofolate <-> 2-Dehydropantoate + Tetrahydrofolate in the cytosol_0. 5,10-Methylenetetrahydrofolate:3-methyl-2-oxobutanoate (EC 2.1.2.11), encoded by kb|g.236123.CDS.402.
- NADP + Pantoate <-> H+ + 2-Dehydropantoate + NADPH in the cytosol_0. (R)-Pantoate:NADP+ 2-oxidoreductase (EC 1.1.1.169), encoded by kb|g.236123.CDS.750.

Genes: kb|g.236123.CDS.592, kb|g.236123.CDS.318, kb|g.236123.CDS.755, kb|g.236123.CDS.898, kb|g.236123.CDS.573, kb|g.236123.CDS.783, kb|g.236123.CDS.750, kb|g.236123.CDS.402, kb|g.236123.CDS.668